329854.497 (emmamglass/ProbioticsAndWomensHealth): Streptomycin biosynthesis
Organism: Bacteroides intestinalis
8 reactions and 20 genes.
The model file names no subsystems; reactions are grouped by the subsystem or pathway that their identifiers have in BiGG, VMH, KEGG or MetaCyc, so a group may be only a fragment of its pathway.
The model names genes by KEGG entries, such as bis:DXK01_002035. These are probably homologs, not this organism's own genes.

1. Hexokinase, EC 2.7.1.1, 2.7.1.2
   ATP + D-Glucose ⇌ ADP + H+ + D-glucose-6-phosphate  (cytosol)
   Genes: bis:DXK01_002035 or bis:DXK01_018955 or bis:DXK01_021910 or bon:A361_20835 or bis:DXK01_000635 or myl:C3E77_01360 or bis:DXK01_009870

2. Dttp:Alpha-D-Glucose-1-Phosphate Thymidylyltransferase, EC 2.7.7.24
   Glucose-1-phosphate + TTP ⇌ PPi + dTDPglucose  (cytosol)
   Genes: bis:DXK01_021940 or xyl:ET495_09035

3. Dtdp-Glucose 4,6-Dehydratase, EC 4.2.1.46
   dTDPglucose → H2O + dTDP-4-oxo-6-deoxy-D-glucose  (cytosol)
   Genes: bis:DXK01_021935

4. dTDP-4-dehydro-6-deoxy-D-glucose 3,5-epimerase, EC 5.1.3.13
   dTDP-4-oxo-6-deoxy-D-glucose ⇌ dTDP-4-oxo-L-rhamnose  (cytosol)
   Genes: bis:DXK01_016110

5. Dtdp-4-Dehydrorhamnose Reductase, EC 1.1.1.133
   NADPH + H+ + dTDP-4-oxo-L-rhamnose ⇌ dTDP-rhamnose + NADP  (cytosol)
   Genes: bis:DXK01_016855 or bis:DXK01_021180

6. 1D-myo-inositol-3-phosphate lyase (isomerizing), EC 5.5.1.4
   6-O-phosphonato-alpha-D-glucopyranose → Inositol 3-phosphate  (cytosol)
   Genes: bis:DXK01_019940

7. Myo-Inositol-1(Or 4)-Monophosphatase, EC 3.1.3.25
   Inositol 3-phosphate + H2O → Phosphate + L-Inositol  (cytosol)
   Genes: bis:DXK01_007075

8. myo-Inositol:NAD+ 2-oxidoreductase, EC 1.1.1.18
   L-Inositol + NAD ⇌ 2-Inosose + NADH + H+  (cytosol)
   Genes: sphz:E3D81_13750 or run:DR864_20120 or kpf:IX53_05870 or pet:PEIBARAKI_5624 or acac:EYQ97_12205